A KEGG organism pathway
Organism: Pseudomonas aeruginosa PAO1-VE2 (Prokaryotes > Bacteria > other Gammaproteobacteria > Pseudomonas)
Projected from a reference pathway through KEGG orthologs, so not all of it need apply to this organism.

[Reactions]
* N-Acylsphingosine => Sphingosine. N-Acylsphingosine + H2O <=> Fatty acid + Sphingosine (R01494, EC 3.5.1.23). Catalysed by neutral ceramidase: dcd2A (N296_872).
* Dihydroceramide => Sphinganine. Dihydroceramide + H2O <=> Fatty acid + Sphinganine (R06518, EC 3.5.1.23). Catalysed by neutral ceramidase: dcd2A.
* Phytoceramide => Phytosphingosine. Phytoceramide + H2O <=> Fatty acid + Phytosphingosine (R06528, EC 3.5.1.23). Catalysed by neutral ceramidase: dcd2A.
* Sulfatide => Galactosylceramide. Sulfatide + H2O <=> Galactosylceramide + Sulfate (R04856, EC 3.1.6.1). Catalysed by arylsulfatase: atsA (N296_188).

Name of this pathway: Sphingolipid metabolism - Pseudomonas aeruginosa PAO1-VE2
KEGG pathway paei00600
Class: Metabolism > Lipid metabolism
